One subsystem of Path2Models BMID000000141167, a genome-scale metabolic model of Thermobifida fusca (strain YX): 8 reactions and 10 genes.
The model assigns no subsystems; reactions are grouped by the KEGG pathway of their KEGG reaction, so a group may be only a fragment of its pathway. Arrows are two-way because the pipeline did not curate directions.

1. 5,10-Methylenetetrahydrofolate:glycine hydroxymethyltransferase, EC 2.1.2.1
   (6R)-5,10-methylenetetrahydrofolate + H2O + glycine <=> L-serine + (6S)-5,6,7,8-tetrahydrofolate  (intracellular)
   Genes: glyA or gcvT or MetaCyc_GI42_2376_MONOMER

2. RXN-5341.c, EC 3.2.1.21
   H2O + linamarin <=> beta-D-glucose + 2-hydroxy-2-methylpropanenitrile  (intracellular)
   Genes: TFU_RS04670 or TFU_RS07920 or TFU_RS08030 or MetaCyc_GI42_955_MONOMER or MetaCyc_GI42_1633_MONOMER

3. RXN-9674.c, EC 3.2.1.21
   beta-D-glucose + (2R)-2-hydroxy-2-methylbutanenitrile <=> lotaustralin + H2O  (intracellular)
   Genes: TFU_RS04670 or TFU_RS07920 or TFU_RS08030 or MetaCyc_GI42_955_MONOMER or MetaCyc_GI42_1633_MONOMER

4. RXN-9588.c, EC 3.2.1.-, 3.2.1.21
   H2O + dhurrin <=> beta-D-glucose + (S)-4-hydroxymandelonitrile  (intracellular)
   Genes: TFU_RS04670 or TFU_RS07920 or TFU_RS08030

5. amygdalin beta-glucosidase, EC 3.2.1.117, 3.2.1.21
   H2O + (R)-amygdalin <=> (R)-prunasin + D-glucopyranose  (intracellular)
   Genes: TFU_RS04670 or TFU_RS07920 or TFU_RS08030

6. (R)-Prunasin beta-D-glucohydrolase, EC 3.2.1.118, 3.2.1.21
   H2O + (R)-prunasin <=> mandelonitrile + D-glucopyranose  (intracellular)
   Genes: TFU_RS04670 or TFU_RS07920 or TFU_RS08030

7. L-aspartate:ammonia ligase (AMP-forming), EC 6.3.1.1, 6.3.5.4
   H(+) + diphosphate(3-) + AMP + L-asparagine zwitterion <=> NH4(+) + ATP + L-aspartate(1-)  (intracellular)
   Genes: TFU_RS05720 or MetaCyc_GI42_1163_MONOMER

8. L-Asparagine amidohydrolase, EC 3.5.1.1, 3.5.1.38, 3.5.5.4
   NH4(+) + L-aspartate(1-) <=> L-asparagine zwitterion + H2O  (intracellular)
   Genes: TFU_RS05720

Genes: glyA, gcvT, MetaCyc_GI42_2376_MONOMER, TFU_RS04670, TFU_RS07920, TFU_RS08030, MetaCyc_GI42_955_MONOMER, MetaCyc_GI42_1633_MONOMER, TFU_RS05720, MetaCyc_GI42_1163_MONOMER

Subsystem: Cyanoamino acid metabolism